Inositol phosphate metabolism in Geotalea uraniireducens Rf4
Subsystem of KBase model GCF_000016745.1, a genome-scale metabolic model of Geotalea uraniireducens Rf4. It holds 3 reactions and 2 genes.
The model file names no subsystems; reactions are grouped by the subsystem or pathway that their identifiers have in BiGG, VMH, KEGG or MetaCyc, so a group may be only a fragment of its pathway.

1. 1D-myo-Inositol 1-phosphate phosphohydrolase (rxn00881_c0), EC 3.1.3.25
   H2O + Inositol 1-phosphate => Phosphate + L-Inositol  (cytosol)
   Genes: GURA_RS17085

2. myo-Inositol-1-phosphate synthase (rxn00609_c0)
   Inositol 1-phosphate <=> D-glucose-6-phosphate  (cytosol)
   Genes: GURA_RS12875

3. 1D-myo-Inositol 4-phosphate phosphohydrolase (rxn00882_c0), EC 3.1.3.25
   H2O + Inositol 4-phosphate => Phosphate + L-Inositol  (cytosol)
   Genes: GURA_RS17085